One subsystem of Clostridium tetani E88 (ModelSEED/ProjectNotebooks), a genome-scale metabolic model of Clostridium tetani E88: 3 reactions and 1 gene.
The model file names no subsystems; reactions are grouped by the subsystem or pathway that their identifiers have in BiGG, VMH, KEGG or MetaCyc, so a group may be only a fragment of its pathway.

1. ammonium-hydroxide:NADP+ oxidoreductase, EC 1.6.6.-, 1.7.1.15, 1.7.1.4
   5 H+ + 3 NADH + Nitrite => 3 NAD + 2 H2O + NH3  (cytosol)
   Genes: peg_2266

2. ammonium-hydroxide:NAD(P)+ oxidoreductase, EC 1.7.1.4
   5 H+ + 3 NADPH + Nitrite => 2 H2O + 3 NADP + NH3  (cytosol)
   Genes: peg_2266

3. carbamate hydro-lyase, EC 3.5.1.110, 4.2.1.104
   2 H+ + Carbamate <=> CO2 + NH3  (cytosol)
   Genes: none (spontaneous)

Subsystem: Nitrogen metabolism